Metabolic pathways - Thalassotalea psychrophila (part 1 of 8)
KEGG pathway tpsy01100
Organism: Thalassotalea psychrophila (Prokaryotes > Bacteria > other Gammaproteobacteria > Thalassotalea)
Genes are placed on KEGG's reference pathway by orthology. The organism may not use every step.
Only part of this genome's gene assignments is listed here.
Class: Pathway map

Fatty acid biosynthesis, elongation (module M00083, complete in this genome)
(1) Acetyl-[acyl-carrier protein] + Malonyl-[acyl-carrier protein] <=> Acetoacetyl-[acp]. Acetyl-[acyl-carrier protein] + Malonyl-[acyl-carrier protein] <=> Acetoacetyl-[acp] + CO2 + Acyl-carrier protein (R04355, EC 2.3.1.179, 2.3.1.41). Catalysed by 3-oxoacyl-[acyl-carrier-protein] synthase I: fabB (RGQ13_05740); 3-oxoacyl-[acyl-carrier-protein] synthase II: fabF (RGQ13_11960).
(2) Acetoacetyl-[acp] <=> (3R)-3-Hydroxybutanoyl-[acyl-carrier protein]. (3R)-3-Hydroxybutanoyl-[acyl-carrier protein] + NADP+ <=> Acetoacetyl-[acp] + NADPH + H+ (R04533, EC 1.1.1.100). Catalysed by 3-oxoacyl-[acyl-carrier protein] reductase: RGQ13_09500, fabG (RGQ13_11970), RGQ13_12570.
(3) (3R)-3-Hydroxybutanoyl-[acyl-carrier protein] <=> But-2-enoyl-[acyl-carrier protein]. (3R)-3-Hydroxybutanoyl-[acyl-carrier protein] <=> But-2-enoyl-[acyl-carrier protein] + H2O (R04428, EC 4.2.1.59). Catalysed by 3-hydroxyacyl-[acyl-carrier protein] dehydratase / trans-2-decenoyl-[acyl-carrier protein] isomerase: fabA (RGQ13_09870); 3-hydroxyacyl-[acyl-carrier-protein] dehydratase: fabZ (RGQ13_06875).
(4) But-2-enoyl-[acyl-carrier protein] <=> Butyryl-[acp]. Butyryl-[acp] + NAD+ <=> But-2-enoyl-[acyl-carrier protein] + NADH + H+ (R04429, EC 1.3.1.9). Catalysed by enoyl-[acyl-carrier protein] reductase / trans-2-enoyl-CoA reductase (NAD+): RGQ13_05120.
(5) Butyryl-[acp] + Malonyl-[acyl-carrier protein] <=> 3-Oxohexanoyl-[acp]. Butyryl-[acp] + Malonyl-[acyl-carrier protein] <=> 3-Oxohexanoyl-[acp] + CO2 + Acyl-carrier protein (R04952, EC 2.3.1.179, 2.3.1.41). Catalysed by 3-oxoacyl-[acyl-carrier-protein] synthase I: fabB; 3-oxoacyl-[acyl-carrier-protein] synthase II: fabF.
(6) 3-Oxohexanoyl-[acp] <=> (3R)-3-Hydroxyhexanoyl-[acyl-carrier protein]. (3R)-3-Hydroxyhexanoyl-[acyl-carrier protein] + NADP+ <=> 3-Oxohexanoyl-[acp] + NADPH + H+ (R04953, EC 1.1.1.100). Catalysed by 3-oxoacyl-[acyl-carrier protein] reductase: RGQ13_09500, fabG, RGQ13_12570.
(7) (3R)-3-Hydroxyhexanoyl-[acyl-carrier protein] <=> trans-Hex-2-enoyl-[acp]. (3R)-3-Hydroxyhexanoyl-[acyl-carrier protein] <=> trans-Hex-2-enoyl-[acp] + H2O (R04954, EC 4.2.1.59). Catalysed by 3-hydroxyacyl-[acyl-carrier protein] dehydratase / trans-2-decenoyl-[acyl-carrier protein] isomerase: fabA; 3-hydroxyacyl-[acyl-carrier-protein] dehydratase: fabZ.
(8) trans-Hex-2-enoyl-[acp] <=> Hexanoyl-[acp]. Hexanoyl-[acp] + NAD+ <=> trans-Hex-2-enoyl-[acp] + NADH + H+ (R04955, EC 1.3.1.9). Catalysed by enoyl-[acyl-carrier protein] reductase / trans-2-enoyl-CoA reductase (NAD+): RGQ13_05120.
(9) Hexanoyl-[acp] + Malonyl-[acyl-carrier protein] <=> 3-Oxooctanoyl-[acp]. Hexanoyl-[acp] + Malonyl-[acyl-carrier protein] <=> 3-Oxooctanoyl-[acp] + CO2 + Acyl-carrier protein (R04957, EC 2.3.1.179, 2.3.1.41). Catalysed by 3-oxoacyl-[acyl-carrier-protein] synthase I: fabB; 3-oxoacyl-[acyl-carrier-protein] synthase II: fabF.
(10) 3-Oxooctanoyl-[acp] <=> (3R)-3-Hydroxyoctanoyl-[acyl-carrier protein]. (3R)-3-Hydroxyoctanoyl-[acyl-carrier protein] + NADP+ <=> 3-Oxooctanoyl-[acp] + NADPH + H+ (R04536, EC 1.1.1.100). Catalysed by 3-oxoacyl-[acyl-carrier protein] reductase: RGQ13_09500, fabG, RGQ13_12570.
(11) (3R)-3-Hydroxyoctanoyl-[acyl-carrier protein] <=> trans-Oct-2-enoyl-[acp]. (3R)-3-Hydroxyoctanoyl-[acyl-carrier protein] <=> trans-Oct-2-enoyl-[acp] + H2O (R04537, EC 4.2.1.59). Catalysed by 3-hydroxyacyl-[acyl-carrier protein] dehydratase / trans-2-decenoyl-[acyl-carrier protein] isomerase: fabA; 3-hydroxyacyl-[acyl-carrier-protein] dehydratase: fabZ.
(12) trans-Oct-2-enoyl-[acp] <=> Octanoyl-[acp]. Octanoyl-[acp] + NAD+ <=> trans-Oct-2-enoyl-[acp] + NADH + H+ (R04958, EC 1.3.1.9). Catalysed by enoyl-[acyl-carrier protein] reductase / trans-2-enoyl-CoA reductase (NAD+): RGQ13_05120.
(13) Octanoyl-[acp] + Malonyl-[acyl-carrier protein] <=> 3-Oxodecanoyl-[acp]. Octanoyl-[acp] + Malonyl-[acyl-carrier protein] <=> 3-Oxodecanoyl-[acp] + CO2 + Acyl-carrier protein (R04960, EC 2.3.1.179, 2.3.1.41). Catalysed by 3-oxoacyl-[acyl-carrier-protein] synthase I: fabB; 3-oxoacyl-[acyl-carrier-protein] synthase II: fabF.
(14) 3-Oxodecanoyl-[acp] <=> (3R)-3-Hydroxydecanoyl-[acyl-carrier protein]. (3R)-3-Hydroxydecanoyl-[acyl-carrier protein] + NADP+ <=> 3-Oxodecanoyl-[acp] + NADPH (R04534, EC 1.1.1.100). Catalysed by 3-oxoacyl-[acyl-carrier protein] reductase: RGQ13_09500, fabG, RGQ13_12570.
(15) (3R)-3-Hydroxydecanoyl-[acyl-carrier protein] <=> trans-Dec-2-enoyl-[acp]. (3R)-3-Hydroxydecanoyl-[acyl-carrier protein] <=> trans-Dec-2-enoyl-[acp] + H2O (R04535, EC 4.2.1.59). Catalysed by 3-hydroxyacyl-[acyl-carrier protein] dehydratase / trans-2-decenoyl-[acyl-carrier protein] isomerase: fabA; 3-hydroxyacyl-[acyl-carrier-protein] dehydratase: fabZ.
(16) trans-Dec-2-enoyl-[acp] <=> Decanoyl-[acp]. Decanoyl-[acp] + NAD+ <=> trans-Dec-2-enoyl-[acp] + NADH + H+ (R04961, EC 1.3.1.9). Catalysed by enoyl-[acyl-carrier protein] reductase / trans-2-enoyl-CoA reductase (NAD+): RGQ13_05120.
(17) Decanoyl-[acp] + Malonyl-[acyl-carrier protein] <=> 3-Oxododecanoyl-[acp]. Decanoyl-[acp] + Malonyl-[acyl-carrier protein] <=> 3-Oxododecanoyl-[acp] + CO2 + Acyl-carrier protein (R04963, EC 2.3.1.179, 2.3.1.41). Catalysed by 3-oxoacyl-[acyl-carrier-protein] synthase I: fabB; 3-oxoacyl-[acyl-carrier-protein] synthase II: fabF.
(18) 3-Oxododecanoyl-[acp] <=> (3R)-3-Hydroxydodecanoyl-[acyl-carrier protein]. (3R)-3-Hydroxydodecanoyl-[acyl-carrier protein] + NADP+ <=> 3-Oxododecanoyl-[acp] + NADPH + H+ (R04964, EC 1.1.1.100). Catalysed by 3-oxoacyl-[acyl-carrier protein] reductase: RGQ13_09500, fabG, RGQ13_12570.
(19) (3R)-3-Hydroxydodecanoyl-[acyl-carrier protein] <=> trans-Dodec-2-enoyl-[acp]. (3R)-3-Hydroxydodecanoyl-[acyl-carrier protein] <=> trans-Dodec-2-enoyl-[acp] + H2O (R04965, EC 4.2.1.59). Catalysed by 3-hydroxyacyl-[acyl-carrier protein] dehydratase / trans-2-decenoyl-[acyl-carrier protein] isomerase: fabA; 3-hydroxyacyl-[acyl-carrier-protein] dehydratase: fabZ.
(20) trans-Dodec-2-enoyl-[acp] <=> Dodecanoyl-[acyl-carrier protein]. Dodecanoyl-[acyl-carrier protein] + NAD+ <=> trans-Dodec-2-enoyl-[acp] + NADH + H+ (R04724, EC 1.3.1.9). Catalysed by enoyl-[acyl-carrier protein] reductase / trans-2-enoyl-CoA reductase (NAD+): RGQ13_05120.
(21) Dodecanoyl-[acyl-carrier protein] + Malonyl-[acyl-carrier protein] <=> 3-Oxotetradecanoyl-[acp]. Dodecanoyl-[acyl-carrier protein] + Malonyl-[acyl-carrier protein] <=> 3-Oxotetradecanoyl-[acp] + CO2 + Acyl-carrier protein (R04726, EC 2.3.1.179, 2.3.1.41). Catalysed by 3-oxoacyl-[acyl-carrier-protein] synthase I: fabB; 3-oxoacyl-[acyl-carrier-protein] synthase II: fabF.
(22) 3-Oxotetradecanoyl-[acp] <=> (3R)-3-Hydroxytetradecanoyl-[acyl-carrier protein]. (3R)-3-Hydroxytetradecanoyl-[acyl-carrier protein] + NADP+ <=> 3-Oxotetradecanoyl-[acp] + NADPH + H+ (R04566, EC 1.1.1.100). Catalysed by 3-oxoacyl-[acyl-carrier protein] reductase: RGQ13_09500, fabG, RGQ13_12570.
(23) (3R)-3-Hydroxytetradecanoyl-[acyl-carrier protein] <=> trans-Tetradec-2-enoyl-[acp]. (3R)-3-Hydroxytetradecanoyl-[acyl-carrier protein] <=> trans-Tetradec-2-enoyl-[acp] + H2O (R04568, EC 4.2.1.59). Catalysed by 3-hydroxyacyl-[acyl-carrier protein] dehydratase / trans-2-decenoyl-[acyl-carrier protein] isomerase: fabA; 3-hydroxyacyl-[acyl-carrier-protein] dehydratase: fabZ.
(24) trans-Tetradec-2-enoyl-[acp] <=> Tetradecanoyl-[acp]. Tetradecanoyl-[acp] + NAD+ <=> trans-Tetradec-2-enoyl-[acp] + NADH + H+ (R04966, EC 1.3.1.9). Catalysed by enoyl-[acyl-carrier protein] reductase / trans-2-enoyl-CoA reductase (NAD+): RGQ13_05120.
(25) Tetradecanoyl-[acp] + Malonyl-[acyl-carrier protein] <=> 3-Oxohexadecanoyl-[acp]. Tetradecanoyl-[acp] + Malonyl-[acyl-carrier protein] <=> 3-Oxohexadecanoyl-[acp] + CO2 + Acyl-carrier protein (R04968, EC 2.3.1.179, 2.3.1.41). Catalysed by 3-oxoacyl-[acyl-carrier-protein] synthase I: fabB; 3-oxoacyl-[acyl-carrier-protein] synthase II: fabF.
(26) 3-Oxohexadecanoyl-[acp] <=> (3R)-3-Hydroxypalmitoyl-[acyl-carrier protein]. (3R)-3-Hydroxypalmitoyl-[acyl-carrier protein] + NADP+ <=> 3-Oxohexadecanoyl-[acp] + NADPH + H+ (R04543, EC 1.1.1.100). Catalysed by 3-oxoacyl-[acyl-carrier protein] reductase: RGQ13_09500, fabG, RGQ13_12570.
(27) (3R)-3-Hydroxypalmitoyl-[acyl-carrier protein] <=> trans-Hexadec-2-enoyl-[acp]. (3R)-3-Hydroxypalmitoyl-[acyl-carrier protein] <=> trans-Hexadec-2-enoyl-[acp] + H2O (R04544, EC 4.2.1.59). Catalysed by 3-hydroxyacyl-[acyl-carrier protein] dehydratase / trans-2-decenoyl-[acyl-carrier protein] isomerase: fabA; 3-hydroxyacyl-[acyl-carrier-protein] dehydratase: fabZ.
(28) trans-Hexadec-2-enoyl-[acp] <=> Hexadecanoyl-[acp]. Hexadecanoyl-[acp] + NAD+ <=> trans-Hexadec-2-enoyl-[acp] + NADH + H+ (R04969, EC 1.3.1.9). Catalysed by enoyl-[acyl-carrier protein] reductase / trans-2-enoyl-CoA reductase (NAD+): RGQ13_05120.

beta-Oxidation (module M00087, complete in this genome)
(1) Palmitoyl-CoA <=> trans-Hexadec-2-enoyl-CoA. Palmitoyl-CoA + FAD <=> trans-Hexadec-2-enoyl-CoA + FADH2 (R01279, EC 1.3.8.7, 1.3.8.8, 1.3.99.-). Catalysed by acyl-CoA dehydrogenase: RGQ13_06285, RGQ13_09540; long-chain-acyl-CoA dehydrogenase: RGQ13_07545, RGQ13_09290, RGQ13_09475, RGQ13_09505, RGQ13_09590; acyl-CoA dehydrogenase: fadE (RGQ13_07840).
(2) trans-Hexadec-2-enoyl-CoA <=> (S)-3-Hydroxyhexadecanoyl-CoA. (S)-3-Hydroxyhexadecanoyl-CoA <=> trans-Hexadec-2-enoyl-CoA + H2O (R04738, EC 4.2.1.17). Catalysed by 3-hydroxyacyl-CoA dehydrogenase / enoyl-CoA hydratase / 3-hydroxybutyryl-CoA epimerase: fadJ (RGQ13_14205); 3-hydroxyacyl-CoA dehydrogenase / enoyl-CoA hydratase / 3-hydroxybutyryl-CoA epimerase / enoyl-CoA isomerase: fadB (RGQ13_16445).
(3) (S)-3-Hydroxyhexadecanoyl-CoA <=> 3-Oxopalmitoyl-CoA. (S)-3-Hydroxyhexadecanoyl-CoA + NAD+ <=> 3-Oxopalmitoyl-CoA + NADH + H+ (R04737, EC 1.1.1.35). Catalysed by 3-hydroxyacyl-CoA dehydrogenase / enoyl-CoA hydratase / 3-hydroxybutyryl-CoA epimerase: fadJ; 3-hydroxyacyl-CoA dehydrogenase / enoyl-CoA hydratase / 3-hydroxybutyryl-CoA epimerase / enoyl-CoA isomerase: fadB.
(4) 3-Oxopalmitoyl-CoA <=> Tetradecanoyl-CoA + Acetyl-CoA. Tetradecanoyl-CoA + Acetyl-CoA <=> CoA + 3-Oxopalmitoyl-CoA (R03991, EC 2.3.1.16). Catalysed by acetyl-CoA acyltransferase: fadI (RGQ13_14210), fadA (RGQ13_16440).
(5) Tetradecanoyl-CoA <=> trans-Tetradec-2-enoyl-CoA. Tetradecanoyl-CoA + FAD <=> trans-Tetradec-2-enoyl-CoA + FADH2 (R03990, EC 1.3.8.7, 1.3.8.8, 1.3.99.-). Catalysed by acyl-CoA dehydrogenase: RGQ13_06285, RGQ13_09540; long-chain-acyl-CoA dehydrogenase: RGQ13_07545, RGQ13_09290, RGQ13_09475, RGQ13_09505, RGQ13_09590; acyl-CoA dehydrogenase: fadE.
(6) trans-Tetradec-2-enoyl-CoA <=> (S)-3-Hydroxytetradecanoyl-CoA. (S)-3-Hydroxytetradecanoyl-CoA <=> trans-Tetradec-2-enoyl-CoA + H2O (R04740, EC 4.2.1.17). Catalysed by 3-hydroxyacyl-CoA dehydrogenase / enoyl-CoA hydratase / 3-hydroxybutyryl-CoA epimerase: fadJ; 3-hydroxyacyl-CoA dehydrogenase / enoyl-CoA hydratase / 3-hydroxybutyryl-CoA epimerase / enoyl-CoA isomerase: fadB.
(7) (S)-3-Hydroxytetradecanoyl-CoA <=> 3-Oxotetradecanoyl-CoA. (S)-3-Hydroxytetradecanoyl-CoA + NAD+ <=> 3-Oxotetradecanoyl-CoA + NADH (R04739, EC 1.1.1.35). Catalysed by 3-hydroxyacyl-CoA dehydrogenase / enoyl-CoA hydratase / 3-hydroxybutyryl-CoA epimerase: fadJ; 3-hydroxyacyl-CoA dehydrogenase / enoyl-CoA hydratase / 3-hydroxybutyryl-CoA epimerase / enoyl-CoA isomerase: fadB.
(8) 3-Oxotetradecanoyl-CoA <=> Lauroyl-CoA + Acetyl-CoA. Lauroyl-CoA + Acetyl-CoA <=> CoA + 3-Oxotetradecanoyl-CoA (R03858, EC 2.3.1.16). Catalysed by acetyl-CoA acyltransferase: fadI, fadA.
(9) Lauroyl-CoA <=> 2-trans-Dodecenoyl-CoA. Lauroyl-CoA + FAD <=> 2-trans-Dodecenoyl-CoA + FADH2 (R03857, EC 1.3.8.7, 1.3.8.8, 1.3.99.-). Catalysed by acyl-CoA dehydrogenase: RGQ13_06285, RGQ13_09540; long-chain-acyl-CoA dehydrogenase: RGQ13_07545, RGQ13_09290, RGQ13_09475, RGQ13_09505, RGQ13_09590; acyl-CoA dehydrogenase: fadE.
(10) 2-trans-Dodecenoyl-CoA <=> (S)-3-Hydroxydodecanoyl-CoA. (S)-3-Hydroxydodecanoyl-CoA <=> 2-trans-Dodecenoyl-CoA + H2O (R04170, EC 4.2.1.17). Catalysed by 3-hydroxyacyl-CoA dehydrogenase / enoyl-CoA hydratase / 3-hydroxybutyryl-CoA epimerase: fadJ; 3-hydroxyacyl-CoA dehydrogenase / enoyl-CoA hydratase / 3-hydroxybutyryl-CoA epimerase / enoyl-CoA isomerase: fadB.
(11) (S)-3-Hydroxydodecanoyl-CoA <=> 3-Oxododecanoyl-CoA. (S)-3-Hydroxydodecanoyl-CoA + NAD+ <=> 3-Oxododecanoyl-CoA + NADH + H+ (R04741, EC 1.1.1.35). Catalysed by 3-hydroxyacyl-CoA dehydrogenase / enoyl-CoA hydratase / 3-hydroxybutyryl-CoA epimerase: fadJ; 3-hydroxyacyl-CoA dehydrogenase / enoyl-CoA hydratase / 3-hydroxybutyryl-CoA epimerase / enoyl-CoA isomerase: fadB.
(12) 3-Oxododecanoyl-CoA <=> Decanoyl-CoA + Acetyl-CoA. Decanoyl-CoA + Acetyl-CoA <=> CoA + 3-Oxododecanoyl-CoA (R04742, EC 2.3.1.16). Catalysed by acetyl-CoA acyltransferase: fadI, fadA.
(13) Decanoyl-CoA <=> trans-Dec-2-enoyl-CoA. Decanoyl-CoA + FAD <=> trans-Dec-2-enoyl-CoA + FADH2 (R04754, EC 1.3.8.7, 1.3.8.8, 1.3.99.-). Catalysed by acyl-CoA dehydrogenase: RGQ13_06285, RGQ13_09540; long-chain-acyl-CoA dehydrogenase: RGQ13_07545, RGQ13_09290, RGQ13_09475, RGQ13_09505, RGQ13_09590; acyl-CoA dehydrogenase: fadE.
(14) trans-Dec-2-enoyl-CoA <=> (S)-Hydroxydecanoyl-CoA. (S)-Hydroxydecanoyl-CoA <=> trans-Dec-2-enoyl-CoA + H2O (R04744, EC 4.2.1.17). Catalysed by 3-hydroxyacyl-CoA dehydrogenase / enoyl-CoA hydratase / 3-hydroxybutyryl-CoA epimerase: fadJ; 3-hydroxyacyl-CoA dehydrogenase / enoyl-CoA hydratase / 3-hydroxybutyryl-CoA epimerase / enoyl-CoA isomerase: fadB.
(15) (S)-Hydroxydecanoyl-CoA <=> 3-Oxodecanoyl-CoA. Reaction R04743.
(16) 3-Oxodecanoyl-CoA <=> Octanoyl-CoA + Acetyl-CoA. Octanoyl-CoA + Acetyl-CoA <=> CoA + 3-Oxodecanoyl-CoA (R03778, EC 2.3.1.16). Catalysed by acetyl-CoA acyltransferase: fadI, fadA.
(17) Octanoyl-CoA <=> trans-Oct-2-enoyl-CoA. Octanoyl-CoA + FAD <=> trans-Oct-2-enoyl-CoA + FADH2 (R03777, EC 1.3.8.7, 1.3.8.8, 1.3.99.-). Catalysed by acyl-CoA dehydrogenase: RGQ13_06285, RGQ13_09540; long-chain-acyl-CoA dehydrogenase: RGQ13_07545, RGQ13_09290, RGQ13_09475, RGQ13_09505, RGQ13_09590; acyl-CoA dehydrogenase: fadE.
(18) trans-Oct-2-enoyl-CoA <=> (S)-3-Hydroxyoctanoyl-CoA. (S)-3-Hydroxyoctanoyl-CoA <=> trans-Oct-2-enoyl-CoA + H2O (R04746, EC 4.2.1.17). Catalysed by 3-hydroxyacyl-CoA dehydrogenase / enoyl-CoA hydratase / 3-hydroxybutyryl-CoA epimerase: fadJ; 3-hydroxyacyl-CoA dehydrogenase / enoyl-CoA hydratase / 3-hydroxybutyryl-CoA epimerase / enoyl-CoA isomerase: fadB.
(19) (S)-3-Hydroxyoctanoyl-CoA <=> 3-Oxooctanoyl-CoA. (S)-3-Hydroxyoctanoyl-CoA + NAD+ <=> 3-Oxooctanoyl-CoA + NADH + H+ (R04745, EC 1.1.1.35). Catalysed by 3-hydroxyacyl-CoA dehydrogenase / enoyl-CoA hydratase / 3-hydroxybutyryl-CoA epimerase: fadJ; 3-hydroxyacyl-CoA dehydrogenase / enoyl-CoA hydratase / 3-hydroxybutyryl-CoA epimerase / enoyl-CoA isomerase: fadB.
(20) 3-Oxooctanoyl-CoA <=> Hexanoyl-CoA + Acetyl-CoA. Hexanoyl-CoA + Acetyl-CoA <=> CoA + 3-Oxooctanoyl-CoA (R04747, EC 2.3.1.16). Catalysed by acetyl-CoA acyltransferase: fadI, fadA.
(21) Hexanoyl-CoA <=> trans-Hex-2-enoyl-CoA. Hexanoyl-CoA + FAD <=> trans-Hex-2-enoyl-CoA + FADH2 (R04751, EC 1.3.8.1, 1.3.8.7, 1.3.8.8, 1.3.99.-). Catalysed by butyryl-CoA dehydrogenase: RGQ13_06245; acyl-CoA dehydrogenase: RGQ13_06285, RGQ13_09540; long-chain-acyl-CoA dehydrogenase: RGQ13_07545, RGQ13_09290, RGQ13_09475, RGQ13_09505, RGQ13_09590; acyl-CoA dehydrogenase: fadE.
(22) trans-Hex-2-enoyl-CoA <=> (S)-Hydroxyhexanoyl-CoA. (S)-Hydroxyhexanoyl-CoA <=> trans-Hex-2-enoyl-CoA + H2O (R04749, EC 4.2.1.17). Catalysed by 3-hydroxyacyl-CoA dehydrogenase / enoyl-CoA hydratase / 3-hydroxybutyryl-CoA epimerase: fadJ; 3-hydroxyacyl-CoA dehydrogenase / enoyl-CoA hydratase / 3-hydroxybutyryl-CoA epimerase / enoyl-CoA isomerase: fadB.
(23) (S)-Hydroxyhexanoyl-CoA <=> 3-Oxohexanoyl-CoA. (S)-Hydroxyhexanoyl-CoA + NAD+ <=> 3-Oxohexanoyl-CoA + NADH + H+ (R04748, EC 1.1.1.35). Catalysed by 3-hydroxyacyl-CoA dehydrogenase / enoyl-CoA hydratase / 3-hydroxybutyryl-CoA epimerase: fadJ; 3-hydroxyacyl-CoA dehydrogenase / enoyl-CoA hydratase / 3-hydroxybutyryl-CoA epimerase / enoyl-CoA isomerase: fadB.
(24) 3-Oxohexanoyl-CoA <=> Butanoyl-CoA + Acetyl-CoA. Acetyl-CoA + Butanoyl-CoA <=> CoA + 3-Oxohexanoyl-CoA (R01177, EC 2.3.1.16, 2.3.1.9). Catalysed by acetyl-CoA C-acetyltransferase: RGQ13_06095, RGQ13_12595; acetyl-CoA acyltransferase: fadI, fadA.
(25) Butanoyl-CoA <=> Crotonoyl-CoA. Butanoyl-CoA + FAD <=> FADH2 + Crotonoyl-CoA (R01175, EC 1.3.8.1, 1.3.8.7, 1.3.99.-). Catalysed by butyryl-CoA dehydrogenase: RGQ13_06245; acyl-CoA dehydrogenase: RGQ13_06285, RGQ13_09540; acyl-CoA dehydrogenase: fadE.
(26) Crotonoyl-CoA <=> (S)-3-Hydroxybutanoyl-CoA. (S)-3-Hydroxybutanoyl-CoA <=> Crotonoyl-CoA + H2O (R03026, EC 4.2.1.17). Catalysed by 3-hydroxyacyl-CoA dehydrogenase / enoyl-CoA hydratase / 3-hydroxybutyryl-CoA epimerase: fadJ; 3-hydroxyacyl-CoA dehydrogenase / enoyl-CoA hydratase / 3-hydroxybutyryl-CoA epimerase / enoyl-CoA isomerase: fadB.
(27) (S)-3-Hydroxybutanoyl-CoA <=> Acetoacetyl-CoA. (S)-3-Hydroxybutanoyl-CoA + NAD+ <=> Acetoacetyl-CoA + NADH + H+ (R01975, EC 1.1.1.35). Catalysed by 3-hydroxyacyl-CoA dehydrogenase / enoyl-CoA hydratase / 3-hydroxybutyryl-CoA epimerase: fadJ; 3-hydroxyacyl-CoA dehydrogenase / enoyl-CoA hydratase / 3-hydroxybutyryl-CoA epimerase / enoyl-CoA isomerase: fadB.
(28) Acetoacetyl-CoA <=> Acetyl-CoA. 2 Acetyl-CoA <=> CoA + Acetoacetyl-CoA (R00238, EC 2.3.1.16, 2.3.1.9). Catalysed by acetyl-CoA C-acetyltransferase: RGQ13_06095, RGQ13_12595; acetyl-CoA acyltransferase: fadI, fadA.

Citrate cycle (TCA cycle, Krebs cycle) (module M00009, complete in this genome)
(1) Acetyl-CoA + Oxaloacetate <=> Citrate. Citrate + CoA <=> Acetyl-CoA + H2O + Oxaloacetate (R00351, EC 2.3.3.1, 2.3.3.5). Catalysed by citrate synthase: RGQ13_11260; 2-methylcitrate synthase: prpC (RGQ13_11895).
(2) Citrate <=> Isocitrate. Citrate <=> cis-Aconitate + H2O (R01325, EC 4.2.1.3). Catalysed by aconitate hydratase 2 / 2-methylisocitrate dehydratase: acnB (RGQ13_03205). Then: Isocitrate <=> cis-Aconitate + H2O (R01900, EC 4.2.1.3). Catalysed by aconitate hydratase 2 / 2-methylisocitrate dehydratase: acnB. Alternatively: Citrate <=> Isocitrate (R01324, EC 4.2.1.3). Catalysed by aconitate hydratase 2 / 2-methylisocitrate dehydratase: acnB.
(3) Isocitrate <=> 2-Oxoglutarate. Isocitrate + NADP+ <=> Oxalosuccinate + NADPH + H+ (R01899, EC 1.1.1.42). Catalysed by isocitrate dehydrogenase: RGQ13_10625. Then: Oxalosuccinate <=> 2-Oxoglutarate + CO2 (R00268, EC 1.1.1.42). Catalysed by isocitrate dehydrogenase: RGQ13_10625. Alternatively: Isocitrate + NADP+ <=> 2-Oxoglutarate + CO2 + NADPH + H+ (R00267, EC 1.1.1.42). Catalysed by isocitrate dehydrogenase: RGQ13_10625. Alternatively: Isocitrate + NAD+ <=> 2-Oxoglutarate + CO2 + NADH + H+ (R00709, EC 1.1.1.41). Catalysed by isocitrate dehydrogenase (NAD+): RGQ13_06960.
(4) 2-Oxoglutarate + Enzyme N6-(lipoyl)lysine => [Dihydrolipoyllysine-residue succinyltransferase] S-succinyldihydrolipoyllysine. 2-Oxoglutarate + Thiamin diphosphate <=> 3-Carboxy-1-hydroxypropyl-ThPP + CO2 (R00621, EC 1.2.4.2). Catalysed by 2-oxoglutarate dehydrogenase E1 component: RGQ13_11235. Then: 3-Carboxy-1-hydroxypropyl-ThPP + Enzyme N6-(lipoyl)lysine <=> [Dihydrolipoyllysine-residue succinyltransferase] S-succinyldihydrolipoyllysine + Thiamin diphosphate (R03316, EC 1.2.4.2). Catalysed by 2-oxoglutarate dehydrogenase E1 component: RGQ13_11235. Alternatively: 2-Oxoglutarate + Enzyme N6-(lipoyl)lysine <=> [Dihydrolipoyllysine-residue succinyltransferase] S-succinyldihydrolipoyllysine + CO2 (R01700, EC 1.2.4.2). Catalysed by 2-oxoglutarate dehydrogenase E1 component: RGQ13_11235.
(5) [Dihydrolipoyllysine-residue succinyltransferase] S-succinyldihydrolipoyllysine => Succinyl-CoA + Enzyme N6-(dihydrolipoyl)lysine. Succinyl-CoA + Enzyme N6-(dihydrolipoyl)lysine <=> CoA + [Dihydrolipoyllysine-residue succinyltransferase] S-succinyldihydrolipoyllysine (R02570, EC 2.3.1.61). Catalysed by 2-oxoglutarate dehydrogenase E2 component (dihydrolipoamide succinyltransferase): odhB (RGQ13_11230).
(6) Enzyme N6-(dihydrolipoyl)lysine <=> Enzyme N6-(lipoyl)lysine. Enzyme N6-(dihydrolipoyl)lysine + NAD+ <=> Enzyme N6-(lipoyl)lysine + NADH + H+ (R07618, EC 1.8.1.4). Catalysed by dihydrolipoyl dehydrogenase: lpdA (RGQ13_03170), lpdA (RGQ13_08410).
Alternative to steps 4-5: 2-Oxoglutarate <=> Succinyl-CoA. 2 Reduced ferredoxin + Succinyl-CoA + CO2 + 2 H+ <=> 2 Oxidized ferredoxin + 2-Oxoglutarate + CoA (R01197, EC 1.2.7.11, 1.2.7.3). Catalysed by 2-oxoglutarate/2-oxoacid ferredoxin oxidoreductase subunit alpha: RGQ13_08995; 2-oxoglutarate/2-oxoacid ferredoxin oxidoreductase subunit beta: RGQ13_08990.
(7) Succinyl-CoA <=> Succinate. ATP + Succinate + CoA <=> ADP + Orthophosphate + Succinyl-CoA (R00405, EC 6.2.1.5). Catalysed by succinyl-CoA synthetase alpha subunit: sucD (RGQ13_11215); succinyl-CoA synthetase beta subunit: sucC (RGQ13_11220).
(8) Succinate <=> Fumarate. Quinone + Succinate <=> Hydroquinone + Fumarate (R02164, EC 1.3.5.1). Catalysed by succinate dehydrogenase flavoprotein subunit: sdhA (RGQ13_11245); succinate dehydrogenase iron-sulfur subunit: RGQ13_11240; succinate dehydrogenase cytochrome b subunit: sdhC (RGQ13_11255); succinate dehydrogenase membrane anchor subunit: sdhD (RGQ13_11250).
(9) Fumarate <=> (S)-Malate. (S)-Malate <=> Fumarate + H2O (R01082, EC 4.2.1.2). Catalysed by fumarate hydratase, class I: RGQ13_12665.
(10) (S)-Malate <=> Oxaloacetate. (S)-Malate + NAD+ <=> Oxaloacetate + NADH + H+ (R00342, EC 1.1.1.37). Catalysed by malate dehydrogenase: mdh (RGQ13_16070).

Tetrahydrofolate biosynthesis, GTP => THF (module M00126, complete in this genome)
(1) GTP <=> Formamidopyrimidine nucleoside triphosphate. GTP + H2O <=> Formamidopyrimidine nucleoside triphosphate (R00428, EC 3.5.4.16). Catalysed by GTP cyclohydrolase IA: folE (RGQ13_15735); GTP cyclohydrolase IB: folE2 (RGQ13_16230).
(2) Formamidopyrimidine nucleoside triphosphate <=> 2,5-Diaminopyrimidine nucleoside triphosphate. Formamidopyrimidine nucleoside triphosphate + H2O <=> 2,5-Diaminopyrimidine nucleoside triphosphate + Formate (R05046, EC 3.5.4.16). Catalysed by GTP cyclohydrolase IA: folE; GTP cyclohydrolase IB: folE2.
(3) 2,5-Diaminopyrimidine nucleoside triphosphate <=> 2,5-Diamino-6-(5'-triphosphoryl-3',4'-trihydroxy-2'-oxopentyl)-amino-4-oxopyrimidine (R05048, EC 3.5.4.16). Catalysed by GTP cyclohydrolase IA: folE; GTP cyclohydrolase IB: folE2.
(4) 2,5-Diamino-6-(5'-triphosphoryl-3',4'-trihydroxy-2'-oxopentyl)-amino-4-oxopyrimidine <=> 7,8-Dihydroneopterin 3'-triphosphate. 7,8-Dihydroneopterin 3'-triphosphate + H2O <=> 2,5-Diamino-6-(5'-triphosphoryl-3',4'-trihydroxy-2'-oxopentyl)-amino-4-oxopyrimidine (R04639, EC 3.5.4.16). Catalysed by GTP cyclohydrolase IA: folE; GTP cyclohydrolase IB: folE2.
(5) 7,8-Dihydroneopterin 3'-triphosphate <=> Dihydroneopterin phosphate. Reaction R04638.
(6) Dihydroneopterin phosphate <=> 7,8-Dihydroneopterin. Reaction R04621.
Alternative to steps 5-6: 7,8-Dihydroneopterin 3'-triphosphate <=> 7,8-Dihydroneopterin. 7,8-Dihydroneopterin 3'-triphosphate + 3 H2O <=> 7,8-Dihydroneopterin + 3 Orthophosphate (R04620, EC 3.1.3.1). Catalysed by alkaline phosphatase: RGQ13_10830; alkaline phosphatase D: RGQ13_02080.
(7) 7,8-Dihydroneopterin <=> 6-(Hydroxymethyl)-7,8-dihydropterin. 7,8-Dihydroneopterin <=> Glycolaldehyde + 6-(Hydroxymethyl)-7,8-dihydropterin (R03504, EC 4.1.2.25). Catalysed by 7,8-dihydroneopterin aldolase/epimerase/oxygenase: folB (RGQ13_03760).
(8) 6-(Hydroxymethyl)-7,8-dihydropterin <=> 6-Hydroxymethyl-7,8-dihydropterin diphosphate. ATP + 6-(Hydroxymethyl)-7,8-dihydropterin <=> AMP + 6-Hydroxymethyl-7,8-dihydropterin diphosphate (R03503, EC 2.7.6.3). Catalysed by 2-amino-4-hydroxy-6-hydroxymethyldihydropteridine diphosphokinase: folK (RGQ13_01965), folK (RGQ13_03765).
(9) From the product of step 7: 6-(Hydroxymethyl)-7,8-dihydropterin <=> Dihydropteroate. 6-(Hydroxymethyl)-7,8-dihydropterin + 4-Aminobenzoate <=> Dihydropteroate + H2O (R03066, EC 2.5.1.15). Catalysed by dihydropteroate synthase: folP (RGQ13_12345).
(10) From the product of step 8: 6-Hydroxymethyl-7,8-dihydropterin diphosphate <=> Dihydropteroate. 6-Hydroxymethyl-7,8-dihydropterin diphosphate + 4-Aminobenzoate <=> Diphosphate + Dihydropteroate (R03067, EC 2.5.1.15). Catalysed by dihydropteroate synthase: folP.
(11) Dihydropteroate <=> Dihydrofolate. ATP + Dihydropteroate + L-Glutamate <=> ADP + Orthophosphate + Dihydrofolate (R02237, EC 6.3.2.12, 6.3.2.17). Catalysed by dihydrofolate synthase / folylpolyglutamate synthase: folC (RGQ13_05770).
(12) Dihydrofolate <=> Tetrahydrofolate. Tetrahydrofolate + NAD+ <=> Dihydrofolate + NADH + H+ (R00936, EC 1.5.1.3). Catalysed by dihydrofolate reductase: folA (RGQ13_16100); dihydromonapterin reductase / dihydrofolate reductase: folM (RGQ13_15730). Alternatively: Tetrahydrofolate + NADP+ <=> Dihydrofolate + NADPH + H+ (R00939, EC 1.5.1.3). Catalysed by dihydrofolate reductase: folA; dihydromonapterin reductase / dihydrofolate reductase: folM.

Pentose phosphate pathway (Pentose phosphate cycle) (module M00004, complete in this genome)
(1) beta-D-Glucose 6-phosphate <=> D-Glucono-1,5-lactone 6-phosphate. beta-D-Glucose 6-phosphate + NADP+ <=> D-Glucono-1,5-lactone 6-phosphate + NADPH + H+ (R02736, EC 1.1.1.363, 1.1.1.49). Catalysed by glucose-6-phosphate 1-dehydrogenase: zwf (RGQ13_09990). Alternatively: beta-D-Glucose 6-phosphate + NAD+ <=> D-Glucono-1,5-lactone 6-phosphate + NADH + H+ (R10907, EC 1.1.1.363). Catalysed by glucose-6-phosphate 1-dehydrogenase: zwf.
(2) D-Glucono-1,5-lactone 6-phosphate <=> 6-Phospho-D-gluconate. D-Glucono-1,5-lactone 6-phosphate + H2O <=> 6-Phospho-D-gluconate (R02035, EC 3.1.1.31). Catalysed by 6-phosphogluconolactonase: pgl (RGQ13_09995).
(3) 6-Phospho-D-gluconate <=> D-Ribulose 5-phosphate. 6-Phospho-D-gluconate + NADP+ <=> D-Ribulose 5-phosphate + CO2 + NADPH + H+ (R01528, EC 1.1.1.44). Catalysed by 6-phosphogluconate dehydrogenase: gndA (RGQ13_10020). Alternatively: 6-Phospho-D-gluconate + NAD+ <=> D-Ribulose 5-phosphate + CO2 + NADH + H+ (R10221, EC 1.1.1.343). Catalysed by 6-phosphogluconate dehydrogenase: gndA.
(4) D-Ribulose 5-phosphate <=> D-Xylulose 5-phosphate (R01529, EC 5.1.3.1). Catalysed by ribulose-phosphate 3-epimerase: rpe (RGQ13_18350).
(5) From the product of step 3: D-Ribulose 5-phosphate <=> D-Ribose 5-phosphate. D-Ribose 5-phosphate <=> D-Ribulose 5-phosphate (R01056, EC 5.3.1.6). Catalysed by ribose 5-phosphate isomerase A: rpiA (RGQ13_04460).
(6) D-Ribose 5-phosphate + D-Xylulose 5-phosphate <=> Sedoheptulose 7-phosphate + D-Glyceraldehyde 3-phosphate. Sedoheptulose 7-phosphate + D-Glyceraldehyde 3-phosphate <=> D-Ribose 5-phosphate + D-Xylulose 5-phosphate (R01641, EC 2.2.1.1). Catalysed by transketolase: tkt (RGQ13_02985), tkt (RGQ13_13465).
(7) Sedoheptulose 7-phosphate + D-Glyceraldehyde 3-phosphate <=> D-Erythrose 4-phosphate + D-Fructose 6-phosphate (R08575, EC 2.2.1.2). Catalysed by transaldolase: tal (RGQ13_15420).
(8) D-Erythrose 4-phosphate + D-Xylulose 5-phosphate <=> D-Fructose 6-phosphate + D-Glyceraldehyde 3-phosphate. D-Fructose 6-phosphate + D-Glyceraldehyde 3-phosphate <=> D-Erythrose 4-phosphate + D-Xylulose 5-phosphate (R01067, EC 2.2.1.1). Catalysed by transketolase: tkt.
(9) D-Fructose 6-phosphate <=> alpha-D-Glucose 6-phosphate. alpha-D-Glucose 6-phosphate <=> D-Fructose 6-phosphate (R13199, EC 5.3.1.9). Catalysed by glucose-6-phosphate isomerase: pgi (RGQ13_02980), pgi (RGQ13_13130), pgi (RGQ13_14265).
(10) alpha-D-Glucose 6-phosphate <=> beta-D-Glucose 6-phosphate (R02739, EC 5.1.3.15, 5.3.1.9). Catalysed by glucose-6-phosphate 1-epimerase: RGQ13_04870; glucose-6-phosphate isomerase: pgi.

Valine/isoleucine biosynthesis, pyruvate => valine / 2-oxobutanoate => isoleucine (module M00019, complete in this genome)
(1) Pyruvate <=> (S)-2-Acetolactate. (S)-2-Acetolactate + CO2 <=> 2 Pyruvate (R00226, EC 2.2.1.6). Catalysed by acetolactate synthase I/II/III large subunit: RGQ13_11520, RGQ13_14605; acetolactate synthase I/III small subunit: ilvN (RGQ13_11525).
(2) (S)-2-Acetolactate <=> 3-Hydroxy-3-methyl-2-oxobutanoic acid (R05071, EC 1.1.1.86). Catalysed by ketol-acid reductoisomerase: ilvC (RGQ13_19480).
(3) 3-Hydroxy-3-methyl-2-oxobutanoic acid => (R)-2,3-Dihydroxy-3-methylbutanoate. (R)-2,3-Dihydroxy-3-methylbutanoate + NADP+ <=> 3-Hydroxy-3-methyl-2-oxobutanoic acid + NADPH + H+ (R04440, EC 1.1.1.86). Catalysed by ketol-acid reductoisomerase: ilvC.
Alternative to steps 2-3: (S)-2-Acetolactate => (R)-2,3-Dihydroxy-3-methylbutanoate. (R)-2,3-Dihydroxy-3-methylbutanoate + NADP+ <=> (S)-2-Acetolactate + NADPH + H+ (R04439, EC 1.1.1.86). Catalysed by ketol-acid reductoisomerase: ilvC.
(4) (R)-2,3-Dihydroxy-3-methylbutanoate <=> 3-Methyl-2-oxobutanoic acid. (R)-2,3-Dihydroxy-3-methylbutanoate <=> 3-Methyl-2-oxobutanoic acid + H2O (R04441, EC 4.2.1.9). Catalysed by dihydroxy-acid dehydratase: ilvD (RGQ13_19460).
(5) 3-Methyl-2-oxobutanoic acid <=> L-Valine. L-Valine + 2-Oxoglutarate <=> 3-Methyl-2-oxobutanoic acid + L-Glutamate (R01214, EC 2.6.1.42). Catalysed by branched-chain amino acid aminotransferase: RGQ13_01445, RGQ13_19465.
(6) New starting compound: 2-Oxobutanoate <=> (S)-2-Aceto-2-hydroxybutanoate. Pyruvate + 2-Oxobutanoate <=> (S)-2-Aceto-2-hydroxybutanoate + CO2 (R08648, EC 2.2.1.6). Catalysed by acetolactate synthase I/II/III large subunit: RGQ13_11520, RGQ13_14605; acetolactate synthase I/III small subunit: ilvN.
(7) (S)-2-Aceto-2-hydroxybutanoate <=> (R)-3-Hydroxy-3-methyl-2-oxopentanoate (R05069, EC 1.1.1.86). Catalysed by ketol-acid reductoisomerase: ilvC.
(8) (R)-3-Hydroxy-3-methyl-2-oxopentanoate => (R)-2,3-Dihydroxy-3-methylpentanoate. (R)-2,3-Dihydroxy-3-methylpentanoate + NADP+ <=> (R)-3-Hydroxy-3-methyl-2-oxopentanoate + NADPH + H+ (R05068, EC 1.1.1.86). Catalysed by ketol-acid reductoisomerase: ilvC.
(9) (R)-2,3-Dihydroxy-3-methylpentanoate <=> (S)-3-Methyl-2-oxopentanoic acid. (R)-2,3-Dihydroxy-3-methylpentanoate <=> (S)-3-Methyl-2-oxopentanoic acid + H2O (R05070, EC 4.2.1.9). Catalysed by dihydroxy-acid dehydratase: ilvD.
(10) (S)-3-Methyl-2-oxopentanoic acid <=> L-Isoleucine. L-Isoleucine + 2-Oxoglutarate <=> (S)-3-Methyl-2-oxopentanoic acid + L-Glutamate (R02199, EC 2.6.1.42). Catalysed by branched-chain amino acid aminotransferase: RGQ13_01445, RGQ13_19465.

Heme biosynthesis, plants and bacteria, glutamate => heme (module M00121, complete in this genome)
(1) L-Glutamate <=> L-Glutamyl-tRNA(Glu). tRNA(Glu) + L-Glutamate + ATP <=> L-Glutamyl-tRNA(Glu) + Diphosphate + AMP (R05578, EC 6.1.1.17). Catalysed by glutamyl-tRNA synthetase: gltX (RGQ13_06545).
